Organism: Saccharomyces cerevisiae
Category: Metabolite Pathway / Metabolic

Description
The biosynthesis of cardiolipin (CL) begins in the endoplasmic reticulum. Glycerone phosphate interacts with an NADPH resulting in the release of NADP and glycerol 3-phosphate. Glycerol 3-phosphate reacts with glycerol-3-phosphate O-acyltransferase resulting in the release of 1-acyl-sn-glycerol 3-phosphate (lysophosphatidic acid or LysoPA). The resulting compound reacts with an acyl-CoA via lysophosphatidate acyltransferase, resulting in the release of a phosphatidic acid (PA or 1,2-diacyl-sn-glycerol 3-phosphate). Phosphatidic acid is transported to the mitochondrial outer membrane. Once in, it gets transported into the mitochondrial inner membrane. The phosphatidic acid reacts with cytidine triphosphate through a phosphatidate cytidyltransferase resulting in the release of a CDP-diacylglycerol (CDP-DG). The resulting compound reacts with a glycerol 3-phosphate through a CDP-diacylglycerol-glycerol-3-phosphate 3-phosphatidyltransferase resulting in the release of cytidine monophosphate and phosphatidylglycerophosphate (PGP). PGP reacts with phosphatidylglycerophosphatase GEP4 resulting in the release of phosphatidylglycerol (PG). PG reacts with a CDP-DG through a cardiolipin synthase resulting in the release of CL and cytidine monophosphate. Cardiolipin remodelling begins with the removal of an acyl chain to form 1-monolysocardiolipin (1-MLCL) via the lipase Cld1p. This is followed by the enzyme Taz1p transferring an acyl chain from a phospholipid (e.g. phosphatidylcholine) to reform cardiolipin.

Reactions
1. Hydrogen Ion + Glycerone phosphate + NADPH => NADP + Glycerol 3-phosphate
2. (2E)-Hexadecenoyl-CoA + Glycerol 3-phosphate => Coenzyme A + 1-palmitoylglycerol 3-phosphate; enzyme: Glycerol-3-phosphate O-acyltransferase (GPT2, SCT1)
3. Palmityl-CoA + 1-palmitoylglycerol 3-phosphate => Coenzyme A + PA(12:0/14:1(11Z)); enzyme: oleoyl-CoA: lysophosphatidate acyltransferase (LOA1, ALE1, TGL4, SLC1, TGL5)
4. Transport: PA(12:0/14:1(11Z)) [Endoplasmic Reticulum] => PA(12:0/14:1(11Z)) [Mitochondrial Outer Membrane]; transporter: ERMES COMPLEX (MMM1, MDM12, MDM10, MDM34)
5. Transport: PA(12:0/14:1(11Z)) [Mitochondrial Outer Membrane] => PA(12:0/14:1(11Z)) [Inner Membrane]; transporter: Ups1/Mdm35p heterodimer (UPS1, MDM35)
6. PA(12:0/14:1(11Z)) + Cytidine triphosphate + Hydrogen Ion => CDP-DG(12:0/14:1(11Z)) + Pyrophosphate; enzyme: Phosphatidate cytidylyltransferase (CDS1, TAM41); EC 2.7.7.41
7. CDP-DG(12:0/14:1(11Z)) + Glycerol 3-phosphate => Cytidine monophosphate + PGP(16:0/16:0) + Hydrogen Ion; enzyme: CDP-diacylglycerol--glycerol-3-phosphate 3-phosphatidyltransferase (PGS1); EC 2.7.8.5
8. Water + PGP(16:0/16:0) => PG(16:0/16:0) + Phosphate; enzyme: Phosphatidylglycerophosphatase GEP4, mitochondrial (GEP4); EC 3.1.3.27
9. PG(16:0/16:0) + CDP-DG(14:1(9Z)/26:1(9Z)) => Cytidine monophosphate + Hydrogen Ion + CL(12:0/14:1(11Z)/14:1(9Z)/26:1(9Z)); enzyme: Cardiolipin synthase (CMP-forming) (CRD1); EC 2.7.8.41
10. CL(12:0/14:1(11Z)/14:1(9Z)/26:1(9Z)) => CL(12:0/14:1(11Z)/14:1(9Z)/26:1(9Z)) (the change is not specified)
11. CL(12:0/14:1(11Z)/14:1(9Z)/26:1(9Z)) => 1-MLCL(0:0/16:0/16:0/16:0); enzyme: lipase Cldp1 (CENPK1137D_3078)
12. 1-MLCL(0:0/16:0/16:0/16:0) => 2-MLCL(16:0/16:0/16:0/0:0)
13. 2-MLCL(16:0/16:0/16:0/0:0) => 2-MLCL(16:0/16:0/16:0/0:0) (the change is not specified)
14. 2-MLCL(16:0/16:0/16:0/0:0) => CL(12:0/14:1(11Z)/14:1(9Z)/26:1(9Z)); enzyme: transacylase Taz1p (CENPK1137D_1833)

Proteins
Glycerol-3-phosphate O-acyltransferase 2 (GPT2, P36148); Glycerol-3-phosphate O-acyltransferase 1 (SCT1, P32784); acyl-CoA:lyso-phospholipid acyltransferase (ALE1, Q08548); Probable 1-acyl-sn-glycerol-3-phosphate acyltransferase (SLC1, P33333); Lipase 4 (TGL4, P36165); Lysophosphatidic acid:oleoyl-CoA acyltransferase 1 (LOA1, Q06508); Lipase 5 (TGL5, Q12043); CDP-diacylglycerol--glycerol-3-phosphate 3-phosphatidyltransferase (PGS1, P25578); Phosphatidate cytidylyltransferase, mitochondrial (TAM41, P53230); Phosphatidylglycerophosphatase GEP4, mitochondrial (GEP4, P38812); Protein UPS1, mitochondrial (UPS1, Q05776); Mitochondrial distribution and morphology protein 34 (MDM34, P53083); Phosphatidate cytidylyltransferase (CDS1, P38221); Mitochondrial distribution and morphology protein 35 (MDM35, O60200); Maintenance of mitochondrial morphology protein 1 (MMM1, P41800); Mitochondrial distribution and morphology protein 10 (MDM10, P18409); Mitochondrial distribution and morphology protein 12 (MDM12, Q92328); Cardiolipin synthase (CMP-forming) (CRD1, Q07560); lipase Cldp1 (CENPK1137D_3078, N1P9W4); transacylase Taz1p (CENPK1137D_1833, N1NWI7)

Metabolites
(2E)-Hexadecenoyl-CoA; 1-MLCL(0:0/16:0/16:0/16:0); 1-palmitoylglycerol 3-phosphate; 2-MLCL(16:0/16:0/16:0/0:0); CDP-DG(12:0/14:1(11Z)); CDP-DG(14:1(9Z)/26:1(9Z)); CL(12:0/14:1(11Z)/14:1(9Z)/26:1(9Z)); Coenzyme A; Cytidine monophosphate; Cytidine triphosphate; Glycerol 3-phosphate; Glycerone phosphate; Hydrogen Ion; NADP; NADPH; PA(12:0/14:1(11Z)); PG(16:0/16:0); PGP(16:0/16:0); Palmityl-CoA; Phosphate; Pyrophosphate; Water

References
PMID 8196651, PMID 7961476, PMID 15210723, PMID 7476212, PMID 8789261, PMID 9169874, PMID 11544256, PMID 8196765, PMID 24374639, PMID 7608137, PMID 1332308, PMID 8972579, PMID 8203164

Pathway: Cardiolipin Biosynthesis CL(12:0/14:1(11Z)/14:1(9Z)/26:1(9Z)) (SMP0005587, PW006385)